Pathway: Base excision repair - Acetobacter pasteurianus IFO 3283-22
KEGG pathway apq03410
Organism: Acetobacter pasteurianus IFO 3283-22 (Prokaryotes > Bacteria > Alphaproteobacteria > Acetobacter)
The steps and any description are KEGG's general ones. This genome's genes are matched to them by orthology.
Class: Genetic Information Processing > Replication and repair

Genes
  APA22_25410: endonuclease III [K10773; EC 3.2.2.-, 4.2.99.18]
  mutY (APA22_25430): DNA glycosylase A/G-specific MutY [K03575; EC 3.2.2.31]
  APA22_12340: formamidopyrimidine-DNA glycosylase [K10563; EC 3.2.2.23, 4.2.99.18]
  APA22_23560: DNA-3-methyladenine glycosylase I [K01246; EC 3.2.2.20]
  APA22_16940: phage SPO1 DNA polymerase-related protein [K21929; EC 3.2.2.27]
  APA22_04010: bacteriophage-type DNA polymerase [K21929; EC 3.2.2.27]
  APA22_10830: exodeoxyribonuclease III [K01142; EC 3.1.11.2]
  APA22_21210: exodeoxyribonuclease III [K01142; EC 3.1.11.2]
  APA22_21430: DNA polymerase I [K02335; EC 2.7.7.7]
  recJ (APA22_21360): single-stranded-DNA-specific exonuclease RecJ [K07462; EC 3.1.-.-]
  APA22_19090: DNA ligase [K01972; EC 6.5.1.2]
